One subsystem of Escherichia_coli_O157:H7_str._Sakai_Metacyc (JunGeng/Microbiota-D3), a genome-scale metabolic model of Escherichia coli O157:H7 str. Sakai: 4 reactions and 7 genes.

- 4 H+ + uroporphyrinogen-III -> 4 CO2 + coproporphyrinogen III in the system. uroporphyrinogen-III decarboxylase;uroporphyrinogen decarboxylase;uroporphyrinogen III decarboxylase (EC 4.1.1.37), encoded by hemE.
- coproporphyrinogen III + 2 S-Adenosyl-L-methionine -> 2 CO2 + 2 5'-deoxyadenosine + 2 L-methionine + protoporphyrinogen IX in the system. coproporphyrinogen dehydrogenase;coproporphyrinogen III dehydrogenase (EC 1.3.98.3), encoded by yggW or hemN.
- 3 Menaquinones + protoporphyrinogen IX -> 3 MQH2 + protoporphyrin IX in the system. protoporphyrinogen dehydrogenase (EC 1.3.5.3), encoded by hemG.
- ferroheme b + 2 H+ <-> Fe2+ + protoporphyrin IX in the system. protoporphyrin ferrochelatase;deferrochelatase (EC 4.99.1.1), encoded by hemH or efeB or yfeX.

Subsystem: heme b biosynthesis II (anaerobic)